GCA_000156175.1 (dienerlab/2026_strain_course): methylgallate degradation
Organism: an organism or community that the file does not name
4 reactions and 2 genes.

1. oxaloacetate carboxy-lyase (pyruvate-forming) (rxn00162_c0), EC 4.1.1.112
   H+ + Oxaloacetate -> CO2 + Pyruvate  (cytosol)
   Genes: GG692710_1_1266 or GG692710_1_1268
   KEGG R00217; MetaNetX MNXR102097

2. D-4-Hydroxy-2-oxoglutarate glyoxylate-lyase (rxn15044_c0), EC 4.1.1.112
   (2R)-2-hydroxy-4-oxopentanedioate <-> Pyruvate + Glyoxalate  (cytosol)
   Genes: GG692710_1_1266 or GG692710_1_1268

3. 2-Hydroxyethylenedicarboxylate carboxy-lyase (pyruvate-forming) (rxn00164_c0), EC 4.1.1.112
   H+ + enol-Oxaloacetate -> CO2 + Pyruvate  (cytosol)
   Genes: GG692710_1_1266 or GG692710_1_1268
   KEGG R00217; MetaNetX MNXR102097

4. methyloxaloacetate carboxy-lyase (2-oxobutanoate-forming) (rxn00736_c0), EC 4.1.1.112
   H+ + Methyloxaloacetate -> CO2 + 2-Oxobutyrate  (cytosol)
   Genes: GG692710_1_1266 or GG692710_1_1268
   KEGG R00995; MetaNetX MNXR106780